universe_bacteria (cdanielmachado/carveme): Arginine and proline metabolism
Organism: an organism or community that the file does not name
72 reactions.
The model file names no subsystems; reactions are grouped by the subsystem or pathway that their identifiers have in BiGG, VMH, KEGG or MetaCyc, so a group may be only a fragment of its pathway.

1. Acetylornithine deacetylase, EC 3.5.1.14, 3.5.1.16
   N2-Acetyl-L-ornithine + H2O => Acetate + Ornithine  (cytosol)

2. GLP5H
   2-Oxoglutarate + Ornithine => L-Glutamate + L-Glutamate 5-semialdehyde  (cytosol)

3. N-acetylglutamate synthase, EC 2.3.1.1
   Acetyl-CoA + L-Glutamate => N-Acetyl-L-glutamate + CoA + H+  (cytosol)

4. Acetylglutamate kinase, EC 2.7.2.8
   N-Acetyl-L-glutamate + ATP => N-Acetyl-L-glutamyl 5-phosphate + ADP  (cytosol)

5. N-acetyl-g-glutamyl-phosphate reductase, EC 1.2.1.38
   N-Acetyl-L-glutamate 5-semialdehyde + NADP+ + Phosphate <=> N-Acetyl-L-glutamyl 5-phosphate + H+ + NADPH  (cytosol)

6. Acetylornithine transaminase, EC 2.6.1.11
   N2-Acetyl-L-ornithine + 2-Oxoglutarate <=> N-Acetyl-L-glutamate 5-semialdehyde + L-Glutamate  (cytosol)

7. N-acetylornithine deacetylase
   N-Acetyl-L-glutamate 5-semialdehyde + H2O => Acetate + L-Glutamate 5-semialdehyde  (cytosol)

8. L-glutamate 5-semialdehyde dehydratase (spontaneous)
   L-Glutamate 5-semialdehyde => 1-Pyrroline-5-carboxylate + H2O + H+  (cytosol)

9. 1-pyrroline-5-carboxylate dehydrogenase, EC 1.2.1.88, 1.5.1.12
   1-Pyrroline-5-carboxylate + 2 H2O + NAD+ => L-Glutamate + H+ + NADH  (cytosol)

10. Glutamate 5-kinase, EC 2.7.2.11
   ATP + L-Glutamate => ADP + L-Glutamate 5-phosphate  (cytosol)

11. Glutamate-5-semialdehyde dehydrogenase, EC 1.2.1.41
   L-Glutamate 5-phosphate + H+ + NADPH => L-Glutamate 5-semialdehyde + NADP+ + Phosphate  (cytosol)

12. Ornithine transaminase, EC 2.6.1.13
   2-Oxoglutarate + Ornithine <=> L-Glutamate 5-semialdehyde + L-Glutamate  (cytosol)

13. 2-keto-4-methylthiobutyrate transamination, EC 2.6.1.5, 2.6.1.57
   2-keto-4-methylthiobutyrate + L-Glutamate => 2-Oxoglutarate + L-Methionine  (cytosol)

14. 4-aminobutyrate transaminase, EC 2.6.1.19
   4-Aminobutanoate + 2-Oxoglutarate => L-Glutamate + Succinic semialdehyde  (cytosol)

15. Succinate-semialdehyde dehydrogenase (NAD), EC 1.2.1.16, 1.2.1.24
   H2O + NAD+ + Succinic semialdehyde => 2 H+ + NADH + Succinate  (cytosol)

16. Succinate-semialdehyde dehydrogenase (NADP), EC 1.2.1.16, 1.2.1.79
   H2O + NADP+ + Succinic semialdehyde => 2 H+ + NADPH + Succinate  (cytosol)

17. L erythro 4 Hydroxyglutamate2 oxoglutarate aminotransferase, EC 2.6.1.23
   2-Oxoglutarate + L erythro 4 Hydroxyglutamate => 4 Hydroxy 2 oxoglutarate + L-Glutamate  (cytosol)

18. Putrescine Transaminase, EC 2.6.1.29, 2.6.1.82
   2-Oxoglutarate + Putrescine => 4-Aminobutanal + L-Glutamate  (cytosol)

19. Aminobutyraldehyde dehydrogenase, EC 1.2.1.-, 1.2.1.19, 1.2.1.3
   4-Aminobutanal + H2O + NAD+ => 4-Aminobutanoate + 2 H+ + NADH  (cytosol)

20. Succinylornithine transaminase, EC 2.6.1.81
   2-Oxoglutarate + N2-Succinyl-L-ornithine => L-Glutamate + N2-Succinyl-L-glutamate 5-semialdehyde  (cytosol)

21. Succinylglutamic semialdehyde dehydrogenase, EC 1.2.1.71
   H2O + NAD+ + N2-Succinyl-L-glutamate 5-semialdehyde => 2 H+ + NADH + N2-Succinyl-L-glutamate  (cytosol)

22. Succinylglutamate desuccinylase, EC 3.5.1.96
   H2O + N2-Succinyl-L-glutamate => L-Glutamate + Succinate  (cytosol)

23. Glutamate 5 semialdehyde dehydrogenase, EC 1.2.1.41
   L-Glutamate 5-phosphate + H+ + NADH => L-Glutamate 5-semialdehyde + NAD+ + Phosphate  (cytosol)

24. Pyrroline-5-carboxylate reductase, EC 1.5.1.2
   1-Pyrroline-5-carboxylate + 2 H+ + NADPH => NADP+ + L-Proline  (cytosol)

25. ICN
   H+ + NADPH + Pyrroline-5-carboxylate <=> NADP+ + L-Proline  (cytosol)

26. Ornithine cyclodeaminase, EC 4.3.1.12
   Ornithine <=> Ammonium + L-Proline  (cytosol)

27. Proline oxidase  L proline  NAD, EC 1.5.1.2, 1.5.99.8
   NAD+ + L-Proline => 1-Pyrroline-5-carboxylate + 2 H+ + NADH  (cytosol)

28. Pyrroline-5-carboxylate reductase(nadh), EC 1.5.1.2, 1.5.99.8
   1-Pyrroline-5-carboxylate + 2 H+ + NADH => NAD+ + L-Proline  (cytosol)

29. Proline dehydrogenase, EC 1.5.-.-, 1.5.99.8
   FAD + L-Proline => 1-Pyrroline-5-carboxylate + FADH2 + H+  (cytosol)

30. Proline dehydrogenase (q8)
   L-Proline + Ubiquinone-8 => 1-Pyrroline-5-carboxylate + H+ + Ubiquinol-8  (cytosol)

31. PROR
   L-Proline <=> D-Proline + H+  (cytosol)

32. P5CN
   L-Glutamate 5-semialdehyde <=> H2O + Pyrroline-5-carboxylate  (cytosol)

33. Ornithine carbamoyltransferase, EC 2.1.3.3
   Carbamoyl phosphate + Ornithine <=> L-Citrulline + H+ + Phosphate  (cytosol)

34. Argininosuccinate synthase, EC 6.3.4.5
   L-Aspartate + ATP + L-Citrulline => AMP + N(omega)-(L-Arginino)succinate + H+ + Diphosphate  (cytosol)

35. Argininosuccinate lyase, EC 4.3.2.1
   N(omega)-(L-Arginino)succinate <=> L-Arginine + Fumarate  (cytosol)

36. Arginine decarboxylase, EC 4.1.1.19
   L-Arginine + H+ => Agmatine + CO2  (cytosol)

37. Agmatinase, EC 3.5.3.11
   Agmatine + H2O => Putrescine + Urea  (cytosol)

38. Putrescine acetyltransferase, EC 2.3.1.57
   Acetyl-CoA + Putrescine => N Acetylputrescine + CoA + H+  (cytosol)

39. N acetylputrescine oxygen oxireductase  deaminating, EC 1.4.3.4
   N Acetylputrescine + H2O + O2 => Hydrogen peroxide + N4 Acetylaminobutanal + Ammonium  (cytosol)

40. N4 AcetylaminobutanalNAD oxidoreductase, EC 1.2.1.3
   H2O + N4 Acetylaminobutanal + NAD+ => 4 Acetamidobutanoate + 2 H+ + NADH  (cytosol)

41. Spermidine synthase, EC 2.5.1.16
   S-Adenosylmethioninamine + Putrescine => 5-Methylthioadenosine + H+ + Spermidine  (cytosol)

42. Methylthioadenosine nucleosidase, EC 3.2.2.16, 3.2.2.9
   5-Methylthioadenosine + H2O => 5-Methylthio-D-ribose + Adenine  (cytosol)

43. 5-methylthioribose kinase, EC 2.7.1.100
   5-Methylthio-D-ribose + ATP => 5-Methylthio-5-deoxy-D-ribose 1-phosphate + ADP + H+  (cytosol)

44. 5-methylthioribose-1-phosphate isomerase, EC 5.3.1.23
   5-Methylthio-5-deoxy-D-ribose 1-phosphate <=> 5-Methylthio-5-deoxy-D-ribulose 1-phosphate  (cytosol)

45. 5-Methylthio-5-deoxy-D-ribulose 1-phosphate dehydratase, EC 4.2.1.109
   5-Methylthio-5-deoxy-D-ribulose 1-phosphate => 2,3-diketo-5-methylthio-1-phosphopentane + H2O  (cytosol)

46. 2,3-diketo-5-methylthio-1-phosphopentane degradation reaction
   2,3-diketo-5-methylthio-1-phosphopentane + H2O + O2 => 2-keto-4-methylthiobutyrate + Formate + 2 H+ + Phosphate  (cytosol)

47. 2-keto-4-methylthiobutyrate transamination
   2-keto-4-methylthiobutyrate + L-Glutamine + 2 H+ => L-Glutamate + L-Methionine  (cytosol)

48. 2,3-diketo-5-methylthio-1-phosphopentane degradation reaction
   2,3-diketo-5-methylthio-1-phosphopentane + 3 H2O + 2 NAD+ => 2-keto-4-methylthiobutyrate + Formate + 4 H+ + 2 NADH + Phosphate  (cytosol)

49. 5  methylthioadenosine phosphorylase, EC 2.4.2.28
   5-Methylthioadenosine + Phosphate => 5-Methylthio-5-deoxy-D-ribose 1-phosphate + Adenine  (cytosol)

50. Glutathionylspermidine synthetase, EC 6.3.1.8, 6.3.1.9
   ATP + Reduced glutathione + Spermidine => ADP + Glutathionylspermidine + H+ + Phosphate  (cytosol)

51. Glutathionylspermidine amidase, EC 3.5.1.-, 3.5.1.78
   Glutathionylspermidine + H2O => Reduced glutathione + Spermidine  (cytosol)

52. Arginine deiminase, EC 3.5.3.6
   L-Arginine + H2O => L-Citrulline + Ammonium  (cytosol)

53. Ornithine carbamoyltransferase  catabolic
   L-Citrulline + H+ + Phosphate => Carbamoyl phosphate + Ornithine  (cytosol)

54. Ornithine Decarboxylase, EC 4.1.1.17
   H+ + Ornithine => CO2 + Putrescine  (cytosol)

55. Arginine racemase
   L-Arginine <=> D-Arginine  (cytosol)

56. L Arginine pyruvate transaminase, EC 2.6.1.84
   L-Arginine + Pyruvate <=> 2-Oxoarginine + L-Alanine  (cytosol)

57. Oxoarginine decarboxylase, EC 4.1.1.75
   2-Oxoarginine + H+ => CO2 + 4-Guanidinobutanal  (cytosol)

58. 4 Guanidinobutanoate, EC 1.2.1.54
   4-Guanidinobutanal + H2O + NAD+ => 4 Guanidinobutanoate + 2 H+ + NADH  (cytosol)

59. 4-Guanidinobutanoate amidinohydrolase, EC 3.5.3.7
   4 Guanidinobutanoate + H2O => 4-Aminobutanoate + Urea  (cytosol)

60. Arginine succinyltransferase, EC 2.3.1.109
   L-Arginine + Succinyl-CoA => CoA + H+ + N2-Succinyl-L-arginine  (cytosol)

61. Succinylarginine dihydrolase, EC 3.5.3.23
   2 H2O + 2 H+ + N2-Succinyl-L-arginine => CO2 + 2 Ammonium + N2-Succinyl-L-ornithine  (cytosol)

62. Adenosylmethionine decarboxylase, EC 4.1.1.50
   S-Adenosyl-L-methionine + H+ => S-Adenosylmethioninamine + CO2  (cytosol)

63. Aminopeptidase (pro-gly)
   H2O + L-Prolinylglycine => Glycine + L-Proline  (cytosol)

64. Arginine decarboxylase, EC 4.1.1.19
   L-Arginine + H+ => Agmatine + CO2  (periplasm)

65. Carbamoyl-phosphate synthase (glutamine-hydrolysing), EC 6.3.5.5
   2 ATP + L-Glutamine + H2O + Bicarbonate => 2 ADP + Carbamoyl phosphate + L-Glutamate + 2 H+ + Phosphate  (cytosol)

66. L hydroxyproline reductase  NAD, EC 1.5.1.12, 1.5.1.2
   L 1 Pyrroline 3 hydroxy 5 carboxylate + 2 H+ + NADH => Trans 4 Hydroxy L proline + NAD+  (cytosol)

67. L hydroxyproline reductase  NADP, EC 1.5.1.12, 1.5.1.2
   L 1 Pyrroline 3 hydroxy 5 carboxylate + 2 H+ + NADPH <=> Trans 4 Hydroxy L proline + NADP+  (cytosol)

68. Trans-4-Hydroxy-L-proline:NAD+ 5-oxidoreductase Arginine and proline metabolism EC:1.5.1.2, EC 1.5.1.12
   Trans 4 Hydroxy L proline + NAD+ <=> L 1 Pyrroline 3 hydroxy 5 carboxylate + 2 H+ + NADH  (cytosol)

69. L-1-pyrroline-3-hydroxy-5-carboxylate dehydrogenase, EC 1.2.1.88, 1.5.1.12
   L 1 Pyrroline 3 hydroxy 5 carboxylate + 2 H2O + NAD+ => L erythro 4 Hydroxyglutamate + H+ + NADH  (cytosol)

70. PY5CCR
   L 1 Pyrroline 3 hydroxy 5 carboxylate + NADH + 2 H+ => Trans 4 Hydroxy L proline + NAD+  (cytosol)

71. PY5CCR2
   L 1 Pyrroline 3 hydroxy 5 carboxylate + NADPH + 2 H+ => Trans 4 Hydroxy L proline + NADP+  (cytosol)

72. PY5CDHE
   L 1 Pyrroline 3 hydroxy 5 carboxylate + 2 H2O + NADP+ => L erythro 4 Hydroxyglutamate + H+ + NADPH  (cytosol)